Enterococcus_faeciumNCTC7171_GCF_900447735.1_genome.RAST.mdl (ModelSEED/MicrobiomeNotebooks): Carbon fixation in photosynthetic organisms
Organism: an organism or community that the file does not name
3 reactions.
The model file names no subsystems; reactions are grouped by the subsystem or pathway that their identifiers have in BiGG, VMH, KEGG or MetaCyc, so a group may be only a fragment of its pathway.

reaction | equation | compartment | EC | gene rule | PMID
3-phospho-D-glycerate carboxy-lyase (dimerizing; D-ribulose-1,5-bisphosphate-forming) | 2 3-Phosphoglycerate + 2 H+ => CO2 + D-Ribulose 1,5-bisphosphate + H2O | cytosol_0 | 4.1.1.39 | - | -
D-fructose-6-phosphate D-erythrose-4-phosphate-lyase (adding phosphate; acetyl-phosphate-forming) | Phosphate + D-fructose-6-phosphate => Acetylphosphate + H2O + D-Erythrose4-phosphate | cytosol_0 | 4.1.2.22 | - | -
D-Fructose 6-phosphate:D-glyceraldehyde-3-phosphate glycolaldehyde transferase | Glyceraldehyde3-phosphate + D-fructose-6-phosphate => D-Xylulose5-phosphate + D-Erythrose4-phosphate | cytosol_0 | 2.2.1.1 | - | -